Pathway: Fatty acid biosynthesis - Psychrobacter sp. P2G3
KEGG pathway pspg00061
Organism: Psychrobacter sp. P2G3 (Prokaryotes > Bacteria > other Gammaproteobacteria > Psychrobacter)
Genes are placed on KEGG's reference pathway by orthology. The organism may not use every step.
Class: Metabolism > Lipid metabolism

Fatty acid biosynthesis, elongation (module M00083, complete in this genome):
Step 1: Acetyl-[acyl-carrier protein] + Malonyl-[acyl-carrier protein] => Acetoacetyl-[acp]. Acetyl-[acyl-carrier protein] + Malonyl-[acyl-carrier protein] <=> Acetoacetyl-[acp] + CO2 + Acyl-carrier protein (R04355, EC 2.3.1.179, 2.3.1.41). Catalysed by 3-oxoacyl-[acyl-carrier-protein] synthase I: AK823_12045; 3-oxoacyl-[acyl-carrier-protein] synthase II: AK823_12470.
Step 2: Acetoacetyl-[acp] <=> (3R)-3-Hydroxybutanoyl-[acyl-carrier protein]. (3R)-3-Hydroxybutanoyl-[acyl-carrier protein] + NADP+ <=> Acetoacetyl-[acp] + NADPH + H+ (R04533, EC 1.1.1.100). Catalysed by 3-oxoacyl-[acyl-carrier protein] reductase: AK823_00675, fabG (AK823_03065), fabG (AK823_07985), AK823_11900.
Step 3: (3R)-3-Hydroxybutanoyl-[acyl-carrier protein] <=> But-2-enoyl-[acyl-carrier protein]. (3R)-3-Hydroxybutanoyl-[acyl-carrier protein] <=> But-2-enoyl-[acyl-carrier protein] + H2O (R04428, EC 4.2.1.59). Catalysed by 3-hydroxyacyl-[acyl-carrier-protein] dehydratase: AK823_08615.
Step 4: But-2-enoyl-[acyl-carrier protein] <=> Butyryl-[acp]. Butyryl-[acp] + NAD+ <=> But-2-enoyl-[acyl-carrier protein] + NADH + H+ (R04429, EC 1.3.1.9). Catalysed by enoyl-[acyl-carrier protein] reductase I: AK823_06240. Alternatively: Butyryl-[acp] + NADP+ <=> But-2-enoyl-[acyl-carrier protein] + NADPH + H+ (R04430, EC 1.3.1.10). Catalysed by enoyl-[acyl-carrier protein] reductase I: AK823_06240.
Step 5: Butyryl-[acp] + Malonyl-[acyl-carrier protein] => 3-Oxohexanoyl-[acp]. Butyryl-[acp] + Malonyl-[acyl-carrier protein] <=> 3-Oxohexanoyl-[acp] + CO2 + Acyl-carrier protein (R04952, EC 2.3.1.179, 2.3.1.41). Catalysed by 3-oxoacyl-[acyl-carrier-protein] synthase I: AK823_12045; 3-oxoacyl-[acyl-carrier-protein] synthase II: AK823_12470.
Step 6: 3-Oxohexanoyl-[acp] <=> (3R)-3-Hydroxyhexanoyl-[acyl-carrier protein]. (3R)-3-Hydroxyhexanoyl-[acyl-carrier protein] + NADP+ <=> 3-Oxohexanoyl-[acp] + NADPH + H+ (R04953, EC 1.1.1.100). Catalysed by 3-oxoacyl-[acyl-carrier protein] reductase: AK823_00675, fabG, AK823_11900.
Step 7: (3R)-3-Hydroxyhexanoyl-[acyl-carrier protein] <=> trans-Hex-2-enoyl-[acp]. (3R)-3-Hydroxyhexanoyl-[acyl-carrier protein] <=> trans-Hex-2-enoyl-[acp] + H2O (R04954, EC 4.2.1.59). Catalysed by 3-hydroxyacyl-[acyl-carrier-protein] dehydratase: AK823_08615.
Step 8: trans-Hex-2-enoyl-[acp] <=> Hexanoyl-[acp]. Hexanoyl-[acp] + NAD+ <=> trans-Hex-2-enoyl-[acp] + NADH + H+ (R04955, EC 1.3.1.9). Catalysed by enoyl-[acyl-carrier protein] reductase I: AK823_06240. Alternatively: Hexanoyl-[acp] + NADP+ <=> trans-Hex-2-enoyl-[acp] + NADPH + H+ (R04956, EC 1.3.1.10). Catalysed by enoyl-[acyl-carrier protein] reductase I: AK823_06240.
Step 9: Hexanoyl-[acp] + Malonyl-[acyl-carrier protein] => 3-Oxooctanoyl-[acp]. Hexanoyl-[acp] + Malonyl-[acyl-carrier protein] <=> 3-Oxooctanoyl-[acp] + CO2 + Acyl-carrier protein (R04957, EC 2.3.1.179, 2.3.1.41). Catalysed by 3-oxoacyl-[acyl-carrier-protein] synthase I: AK823_12045; 3-oxoacyl-[acyl-carrier-protein] synthase II: AK823_12470.
Step 10: 3-Oxooctanoyl-[acp] <=> (3R)-3-Hydroxyoctanoyl-[acyl-carrier protein]. (3R)-3-Hydroxyoctanoyl-[acyl-carrier protein] + NADP+ <=> 3-Oxooctanoyl-[acp] + NADPH + H+ (R04536, EC 1.1.1.100). Catalysed by 3-oxoacyl-[acyl-carrier protein] reductase: AK823_00675, fabG, AK823_11900.
Step 11: (3R)-3-Hydroxyoctanoyl-[acyl-carrier protein] <=> trans-Oct-2-enoyl-[acp]. (3R)-3-Hydroxyoctanoyl-[acyl-carrier protein] <=> trans-Oct-2-enoyl-[acp] + H2O (R04537, EC 4.2.1.59). Catalysed by 3-hydroxyacyl-[acyl-carrier-protein] dehydratase: AK823_08615.
Step 12: trans-Oct-2-enoyl-[acp] <=> Octanoyl-[acp]. Octanoyl-[acp] + NAD+ <=> trans-Oct-2-enoyl-[acp] + NADH + H+ (R04958, EC 1.3.1.9). Catalysed by enoyl-[acyl-carrier protein] reductase I: AK823_06240. Alternatively: Octanoyl-[acp] + NADP+ <=> trans-Oct-2-enoyl-[acp] + NADPH + H+ (R04959, EC 1.3.1.10). Catalysed by enoyl-[acyl-carrier protein] reductase I: AK823_06240.
Step 13: Octanoyl-[acp] + Malonyl-[acyl-carrier protein] => 3-Oxodecanoyl-[acp]. Octanoyl-[acp] + Malonyl-[acyl-carrier protein] <=> 3-Oxodecanoyl-[acp] + CO2 + Acyl-carrier protein (R04960, EC 2.3.1.179, 2.3.1.41). Catalysed by 3-oxoacyl-[acyl-carrier-protein] synthase I: AK823_12045; 3-oxoacyl-[acyl-carrier-protein] synthase II: AK823_12470.
Step 14: 3-Oxodecanoyl-[acp] <=> (3R)-3-Hydroxydecanoyl-[acyl-carrier protein]. (3R)-3-Hydroxydecanoyl-[acyl-carrier protein] + NADP+ <=> 3-Oxodecanoyl-[acp] + NADPH (R04534, EC 1.1.1.100). Catalysed by 3-oxoacyl-[acyl-carrier protein] reductase: AK823_00675, fabG, AK823_11900.
Step 15: (3R)-3-Hydroxydecanoyl-[acyl-carrier protein] <=> trans-Dec-2-enoyl-[acp]. (3R)-3-Hydroxydecanoyl-[acyl-carrier protein] <=> trans-Dec-2-enoyl-[acp] + H2O (R04535, EC 4.2.1.59). Catalysed by 3-hydroxyacyl-[acyl-carrier-protein] dehydratase: AK823_08615.
Step 16: trans-Dec-2-enoyl-[acp] <=> Decanoyl-[acp]. Decanoyl-[acp] + NAD+ <=> trans-Dec-2-enoyl-[acp] + NADH + H+ (R04961, EC 1.3.1.9). Catalysed by enoyl-[acyl-carrier protein] reductase I: AK823_06240. Alternatively: Decanoyl-[acp] + NADP+ <=> trans-Dec-2-enoyl-[acp] + NADPH + H+ (R04962, EC 1.3.1.10). Catalysed by enoyl-[acyl-carrier protein] reductase I: AK823_06240.
Step 17: Decanoyl-[acp] + Malonyl-[acyl-carrier protein] => 3-Oxododecanoyl-[acp]. Decanoyl-[acp] + Malonyl-[acyl-carrier protein] <=> 3-Oxododecanoyl-[acp] + CO2 + Acyl-carrier protein (R04963, EC 2.3.1.179, 2.3.1.41). Catalysed by 3-oxoacyl-[acyl-carrier-protein] synthase I: AK823_12045; 3-oxoacyl-[acyl-carrier-protein] synthase II: AK823_12470.
Step 18: 3-Oxododecanoyl-[acp] <=> (3R)-3-Hydroxydodecanoyl-[acyl-carrier protein]. (3R)-3-Hydroxydodecanoyl-[acyl-carrier protein] + NADP+ <=> 3-Oxododecanoyl-[acp] + NADPH + H+ (R04964, EC 1.1.1.100). Catalysed by 3-oxoacyl-[acyl-carrier protein] reductase: AK823_00675, fabG, AK823_11900.
Step 19: (3R)-3-Hydroxydodecanoyl-[acyl-carrier protein] <=> trans-Dodec-2-enoyl-[acp]. (3R)-3-Hydroxydodecanoyl-[acyl-carrier protein] <=> trans-Dodec-2-enoyl-[acp] + H2O (R04965, EC 4.2.1.59). Catalysed by 3-hydroxyacyl-[acyl-carrier-protein] dehydratase: AK823_08615.
Step 20: trans-Dodec-2-enoyl-[acp] <=> Dodecanoyl-[acyl-carrier protein]. Dodecanoyl-[acyl-carrier protein] + NAD+ <=> trans-Dodec-2-enoyl-[acp] + NADH + H+ (R04724, EC 1.3.1.9). Catalysed by enoyl-[acyl-carrier protein] reductase I: AK823_06240. Alternatively: Dodecanoyl-[acyl-carrier protein] + NADP+ <=> trans-Dodec-2-enoyl-[acp] + NADPH + H+ (R04725, EC 1.3.1.10). Catalysed by enoyl-[acyl-carrier protein] reductase I: AK823_06240.
Step 21: Dodecanoyl-[acyl-carrier protein] + Malonyl-[acyl-carrier protein] => 3-Oxotetradecanoyl-[acp]. Dodecanoyl-[acyl-carrier protein] + Malonyl-[acyl-carrier protein] <=> 3-Oxotetradecanoyl-[acp] + CO2 + Acyl-carrier protein (R04726, EC 2.3.1.179, 2.3.1.41). Catalysed by 3-oxoacyl-[acyl-carrier-protein] synthase I: AK823_12045; 3-oxoacyl-[acyl-carrier-protein] synthase II: AK823_12470.
Step 22: 3-Oxotetradecanoyl-[acp] <=> (3R)-3-Hydroxytetradecanoyl-[acyl-carrier protein]. (3R)-3-Hydroxytetradecanoyl-[acyl-carrier protein] + NADP+ <=> 3-Oxotetradecanoyl-[acp] + NADPH + H+ (R04566, EC 1.1.1.100). Catalysed by 3-oxoacyl-[acyl-carrier protein] reductase: AK823_00675, fabG, AK823_11900.
Step 23: (3R)-3-Hydroxytetradecanoyl-[acyl-carrier protein] <=> trans-Tetradec-2-enoyl-[acp]. (3R)-3-Hydroxytetradecanoyl-[acyl-carrier protein] <=> trans-Tetradec-2-enoyl-[acp] + H2O (R04568, EC 4.2.1.59). Catalysed by 3-hydroxyacyl-[acyl-carrier-protein] dehydratase: AK823_08615.
Step 24: trans-Tetradec-2-enoyl-[acp] <=> Tetradecanoyl-[acp]. Tetradecanoyl-[acp] + NAD+ <=> trans-Tetradec-2-enoyl-[acp] + NADH + H+ (R04966, EC 1.3.1.9). Catalysed by enoyl-[acyl-carrier protein] reductase I: AK823_06240. Alternatively: Tetradecanoyl-[acp] + NADP+ <=> trans-Tetradec-2-enoyl-[acp] + NADPH + H+ (R04967, EC 1.3.1.10). Catalysed by enoyl-[acyl-carrier protein] reductase I: AK823_06240.
Step 25: Tetradecanoyl-[acp] + Malonyl-[acyl-carrier protein] => 3-Oxohexadecanoyl-[acp]. Tetradecanoyl-[acp] + Malonyl-[acyl-carrier protein] <=> 3-Oxohexadecanoyl-[acp] + CO2 + Acyl-carrier protein (R04968, EC 2.3.1.179, 2.3.1.41). Catalysed by 3-oxoacyl-[acyl-carrier-protein] synthase I: AK823_12045; 3-oxoacyl-[acyl-carrier-protein] synthase II: AK823_12470.
Step 26: 3-Oxohexadecanoyl-[acp] <=> (3R)-3-Hydroxypalmitoyl-[acyl-carrier protein]. (3R)-3-Hydroxypalmitoyl-[acyl-carrier protein] + NADP+ <=> 3-Oxohexadecanoyl-[acp] + NADPH + H+ (R04543, EC 1.1.1.100). Catalysed by 3-oxoacyl-[acyl-carrier protein] reductase: AK823_00675, fabG, AK823_11900.
Step 27: (3R)-3-Hydroxypalmitoyl-[acyl-carrier protein] <=> trans-Hexadec-2-enoyl-[acp]. (3R)-3-Hydroxypalmitoyl-[acyl-carrier protein] <=> trans-Hexadec-2-enoyl-[acp] + H2O (R04544, EC 4.2.1.59). Catalysed by 3-hydroxyacyl-[acyl-carrier-protein] dehydratase: AK823_08615.
Step 28: trans-Hexadec-2-enoyl-[acp] <=> Hexadecanoyl-[acp]. Hexadecanoyl-[acp] + NAD+ <=> trans-Hexadec-2-enoyl-[acp] + NADH + H+ (R04969, EC 1.3.1.9). Catalysed by enoyl-[acyl-carrier protein] reductase I: AK823_06240. Alternatively: Hexadecanoyl-[acp] + NADP+ <=> trans-Hexadec-2-enoyl-[acp] + NADPH + H+ (R04970, EC 1.3.1.10). Catalysed by enoyl-[acyl-carrier protein] reductase I: AK823_06240.

Fatty acid biosynthesis, initiation (module M00082, partly present):
Step 1: Acetyl-CoA <=> Malonyl-CoA. ATP + Acetyl-CoA + HCO3- <=> ADP + Orthophosphate + Malonyl-CoA (R00742, EC 6.4.1.2). Catalysed by acetyl-CoA carboxylase, biotin carboxylase subunit: AK823_05515, AK823_06395; acetyl-CoA carboxylase carboxyl transferase subunit alpha: AK823_01015; acetyl-CoA carboxylase carboxyl transferase subunit beta: AK823_02810; acetyl-CoA carboxylase biotin carboxyl carrier protein: AK823_05510, AK823_05540, AK823_06400.
Step 2: Malonyl-CoA => Malonyl-[acyl-carrier protein]. Malonyl-CoA + Acyl-carrier protein <=> CoA + Malonyl-[acyl-carrier protein] (R01626, EC 2.3.1.39). Catalysed by [acyl-carrier-protein] S-malonyltransferase: AK823_03060, AK823_10605.
Step 3: From the substrate of step 1: Acetyl-CoA => Acetyl-[acyl-carrier protein]. Reaction R01624. No gene is listed for this step.
Step 4: Acetyl-[acyl-carrier protein] + Malonyl-[acyl-carrier protein] => Acetoacetyl-[acp]. Reaction R04355 (AK823_12045, AK823_12470), as in step 1 of module M00083.

Further reactions:
Hexadecanoic acid => Palmitoyl-CoA. ATP + Hexadecanoic acid + CoA <=> AMP + Palmitoyl-CoA + Diphosphate (R01280, EC 6.2.1.3). Catalysed by long-chain-fatty-acid---CoA ligase: AK823_01000, AK823_06535, AK823_11865, AK823_11870.
Acyl-[acyl-carrier protein] + Malonyl-[acyl-carrier protein] => 3-Oxoacyl-[acyl-carrier protein]. Acyl-[acyl-carrier protein] + Malonyl-[acyl-carrier protein] <=> 3-Oxoacyl-[acyl-carrier protein] + CO2 + Acyl-carrier protein (R02768, EC 2.3.1.179, 2.3.1.41). Catalysed by 3-oxoacyl-[acyl-carrier-protein] synthase I: AK823_12045; 3-oxoacyl-[acyl-carrier-protein] synthase II: AK823_12470.
3-Oxoacyl-[acyl-carrier protein] <=> (3R)-3-Hydroxyacyl-[acyl-carrier protein]. (3R)-3-Hydroxyacyl-[acyl-carrier protein] + NADP+ <=> 3-Oxoacyl-[acyl-carrier protein] + NADPH + H+ (R02767, EC 1.1.1.100). Catalysed by 3-oxoacyl-[acyl-carrier protein] reductase: AK823_00675, fabG, AK823_11900.
(3R)-3-Hydroxyacyl-[acyl-carrier protein] <=> trans-2,3-Dehydroacyl-[acyl-carrier protein]. (3R)-3-Hydroxyacyl-[acyl-carrier protein] <=> trans-2,3-Dehydroacyl-[acyl-carrier protein] + H2O (R10208, EC 4.2.1.59). Catalysed by 3-hydroxyacyl-[acyl-carrier-protein] dehydratase: AK823_08615.
trans-2,3-Dehydroacyl-[acyl-carrier protein] <=> Acyl-[acyl-carrier protein]. Acyl-[acyl-carrier protein] + NAD+ <=> trans-2,3-Dehydroacyl-[acyl-carrier protein] + NADH + H+ (R01403, EC 1.3.1.9). Catalysed by enoyl-[acyl-carrier protein] reductase I: AK823_06240.
trans-2,3-Dehydroacyl-[acyl-carrier protein] <=> Acyl-[acyl-carrier protein]. Acyl-[acyl-carrier protein] + NADP+ <=> trans-2,3-Dehydroacyl-[acyl-carrier protein] + NADPH + H+ (R01404, EC 1.3.1.10). Catalysed by enoyl-[acyl-carrier protein] reductase I: AK823_06240.
Hexadecanoyl-[acp] + Malonyl-[acyl-carrier protein] => 3-Oxostearoyl-[acp]. Hexadecanoyl-[acp] + Malonyl-[acyl-carrier protein] <=> 3-Oxostearoyl-[acp] + Acyl-carrier protein + CO2 (R07762, EC 2.3.1.179, 2.3.1.41). Catalysed by 3-oxoacyl-[acyl-carrier-protein] synthase I: AK823_12045; 3-oxoacyl-[acyl-carrier-protein] synthase II: AK823_12470.
3-Oxostearoyl-[acp] <=> (3R)-3-Hydroxyoctadecanoyl-[acyl-carrier protein]. 3-Oxostearoyl-[acp] + NADPH + H+ <=> (3R)-3-Hydroxyoctadecanoyl-[acyl-carrier protein] + NADP+ (R07763, EC 1.1.1.100). Catalysed by 3-oxoacyl-[acyl-carrier protein] reductase: AK823_00675, fabG, AK823_11900.
(3R)-3-Hydroxyoctadecanoyl-[acyl-carrier protein] <=> (2E)-Octadecenoyl-[acp]. (3R)-3-Hydroxyoctadecanoyl-[acyl-carrier protein] <=> (2E)-Octadecenoyl-[acp] + H2O (R07764, EC 2.3.1.-, 4.2.1.-). Catalysed by 3-hydroxyacyl-[acyl-carrier-protein] dehydratase: AK823_08615.
(2E)-Octadecenoyl-[acp] <=> Octadecanoyl-[acyl-carrier protein]. (2E)-Octadecenoyl-[acp] + NADH + H+ <=> Octadecanoyl-[acyl-carrier protein] + NAD+ (R07765, EC 1.3.1.9). Catalysed by enoyl-[acyl-carrier protein] reductase I: AK823_06240.
Long-chain fatty acid => Long-chain acyl-CoA. ATP + Long-chain fatty acid + CoA <=> AMP + Diphosphate + Long-chain acyl-CoA (R00390, EC 6.2.1.3). Catalysed by long-chain-fatty-acid---CoA ligase: AK823_01000, AK823_06535, AK823_11865, AK823_11870.

Other genes on the map:
AK823_03070: acyl carrier protein [K02078]

Modules complete in this genome:
beta-Oxidation, acyl-CoA synthesis (M00086)
Fatty acid biosynthesis, elongation (M00083)
